Histidine metabolism in Escherichia coli str. K-12 substr. MG1655
Subsystem of m9-EX_fru_e:10.0-deletion_CraContext_Model (extrevaro/e-merlin), a genome-scale metabolic model of Escherichia coli str. K-12 substr. MG1655. It holds 9 reactions and 8 genes.
The model file names no subsystems; reactions are grouped by the subsystem or pathway that their identifiers have in BiGG, VMH, KEGG or MetaCyc, so a group may be only a fragment of its pathway.

reaction | equation | compartment | EC | gene rule | PMID
ATP phosphoribosyltransferase | ATP C10H12N5O13P3 + 5-Phospho-alpha-D-ribose 1-diphosphate => Diphosphate + 1-(5-Phosphoribosyl)-ATP | cytosol | 2.4.2.17 | hisG [b2019] | -
Phosphoribosyl-ATP pyrophosphatase | H2O + 1-(5-Phosphoribosyl)-ATP => H+ + Diphosphate + 1-(5-Phosphoribosyl)-AMP | cytosol | 3.6.1.31 | hisI [b2026] | -
Phosphoribosyl-AMP cyclohydrolase | H2O + 1-(5-Phosphoribosyl)-AMP => 1-(5-Phosphoribosyl)-5-[(5-phosphoribosylamino)methylideneamino]imidazole-4-carboxamide | cytosol | 3.5.4.19 | hisI [b2026] | -
1-(5-phosphoribosyl)-5-[(5-phosphoribosylamino)methylideneamino)imidazole-4-carboxamide isomerase | 1-(5-Phosphoribosyl)-5-[(5-phosphoribosylamino)methylideneamino]imidazole-4-carboxamide <=> 5-[(5-phospho-1-deoxyribulos-1-ylamino)methylideneamino]-1-(5-phosphoribosyl)imidazole-4-carboxamide | cytosol | 5.3.1.16 | hisA [b2024] | -
Imidazole-glycerol-3-phosphate synthase | L-Glutamine + 5-[(5-phospho-1-deoxyribulos-1-ylamino)methylideneamino]-1-(5-phosphoribosyl)imidazole-4-carboxamide => 5-Amino-1-(5-Phospho-D-ribosyl)imidazole-4-carboxamide + D-erythro-1-(Imidazol-4-yl)glycerol 3-phosphate + L-Glutamate + H+ | cytosol | 2.4.2.-, 4.1.3.-, 4.3.2. | hisH [b2023] and hisF [b2025] | -
Imidazoleglycerol-phosphate dehydratase | D-erythro-1-(Imidazol-4-yl)glycerol 3-phosphate => H2O + 3-(Imidazol-4-yl)-2-oxopropyl phosphate | cytosol | 4.2.1.19 | hisB [b2022] | -
Histidinol-phosphate transaminase | L-Glutamate + 3-(Imidazol-4-yl)-2-oxopropyl phosphate => 2-Oxoglutarate + L-Histidinol phosphate | cytosol | 2.6.1.9 | hisC [b2021] | -
Histidinol-phosphatase | H2O + L-Histidinol phosphate => L-Histidinol + Phosphate | cytosol | 3.1.3.15 | hisB [b2022] | -
Histidinol dehydrogenase | H2O + L-Histidinol + 2 Nicotinamide adenine dinucleotide => 3 H+ + L-Histidine + 2 Nicotinamide adenine dinucleotide - reduced | cytosol | 1.1.1.23 | hisD [b2020] | -

Genes: hisG, hisD, hisB, hisC, hisH, hisF, hisI, hisA